Pathway: Homologous recombination - Klebsiella pneumoniae subsp. pneumoniae KPNIH27
KEGG pathway kpz03440
Organism: Klebsiella pneumoniae subsp. pneumoniae KPNIH27 (Prokaryotes > Bacteria > Enterobacteria > Klebsiella)
Genes are placed on KEGG's reference pathway by orthology. The organism may not use every step.
Only part of this genome's gene assignments is listed here.
Class: Genetic Information Processing > Replication and repair

[Genes]
ruvC (KPNIH27_16400): crossover junction endodeoxyribonuclease RuvC [K01159; EC 3.1.21.10]
dnaG (KPNIH27_21980): DNA primase [K02316; EC 2.7.7.101]
dnaE (KPNIH27_04460): DNA polymerase III subunit alpha [K02337; EC 2.7.7.7]
holA (KPNIH27_07020): DNA polymerase III subunit delta [K02340; EC 2.7.7.7]
KPNIH27_26840: exonuclease [K02342; EC 2.7.7.7]
KPNIH27_27215: exonuclease [K02342; EC 2.7.7.7]
KPNIH27_10245: DNA topoisomerase III [K03169; EC 5.6.2.1]
KPNIH27_05260: exonuclease SbcD [K03547]
ruvA (KPNIH27_16395): holliday junction DNA helicase RuvA [K03550]
recA (KPNIH27_19810): recombination protein RecA [K03553]
recX (KPNIH27_19805): regulatory protein [K03565]
recD (KPNIH27_20795): exodeoxyribonuclease V alpha subunit [K03581; EC 3.1.11.5]
recB (KPNIH27_20800): exodeoxyribonuclease V beta subunit [K03582; EC 3.1.11.5]
recC (KPNIH27_20810): exodeoxyribonuclease V gamma subunit [K03583; EC 3.1.11.5]
recO (KPNIH27_19240): DNA repair protein RecO (recombination protein O) [K03584]
recF (KPNIH27_25230): DNA replication and repair protein RecF [K03629]
KPNIH27_05835: primosomal replication protein N'' [K04067]
recR (KPNIH27_05860): recombination protein RecR [K06187]
